AGORA2 Escherichia coli DEC8D: Geraniol degradation
Organism: Escherichia coli DEC8D
4 reactions and 9 genes.

reaction | equation | compartment | EC | gene rule | PMID
geranyl-diphosphate diphosphate-lyase [(3R)-linalool-forming] | Geranyl diphosphate + H2O <-> (3R)-Linalool + Diphosphate | cytosol | - | WP_000424181.1 or ECDEC8D_RS18765 | -
geranial:NAD+ oxidoreductase | H2O + NAD+ + trans-Citral <-> Geranic acid + 2 H+ + NADH | cytosol | - | WP_001289165.1 or ECDEC8D_RS04835 or WP_000799956.1 | -
3-hydroxy-5-methylhex-4-enoyl-CoA:NAD+ oxidoreductase | 3-Hydroxy-5-methylhex-4-enoyl-CoA + NAD+ <-> 5-Methyl-3-oxo-4-hexenoyl-CoA + H+ + NADH | cytosol | - | ECDEC8D_RS11240 or ECDEC8D_RS03095 | -
3-hydroxy-3-(4-methylpent-3-en-1-yl)glutaryl-CoA acetate-lyase | 3-Hydroxy-3-(4-methylpent-3-en-1-yl)glutaryl-CoA <-> 7-Methyl-3-oxo-6-octenoyl-CoA + Acetate | cytosol | - | WP_000224714.1 or ECDEC8D_RS05855 | -